formaldehyde oxidation II (glutathione-dependent) in an organism or community that the file does not name
Subsystem of bin_007 (David-Lee86/min-com-choc), a genome-scale metabolic model of an organism or community that the file does not name. It holds 3 reactions and 2 genes.

1. S-(hydroxymethyl)glutathione dehydrogenase
   S-(hydroxymethyl)glutathione + NAD(P)+ -> S-formylglutathione + NAD(P)H + H+  (cytosol)
   Genes: bin_007_contig28_142913_144022_+

2. S-Formylglutathione hydrolase
   S-formylglutathione + H2O -> H+ + formate + glutathione  (cytosol)
   Genes: bin_007_contig14_352358_353194_-

3. S-(hydroxymethyl)glutathione synthase
   formaldehyde + glutathione -> S-(hydroxymethyl)glutathione  (cytosol)

Genes: bin_007_contig28_142913_144022_+, bin_007_contig14_352358_353194_-